One subsystem of 2702.512 (emmamglass/bacterialvaginosis_interactions), a genome-scale metabolic model of Gardnerella vaginalis: 12 reactions and 11 genes.
The model file names no subsystems; reactions are grouped by the subsystem or pathway that their identifiers have in BiGG, VMH, KEGG or MetaCyc, so a group may be only a fragment of its pathway.
Identifiers like poc:NCTC13071_01717 are KEGG genes, often of other species, which seem to stand in for this genome's matching genes.

- H2O + NAD -> AMP + 2 H+ + Nicotinamide ribonucleotide in the cytosol. NAD diphosphatase (EC 3.6.1.22, 3.6.1.9), encoded by poc:NCTC13071_01717.
- Nicotinamide ribonucleotide + ATP <-> NAD + PPi in the cytosol. Atp:Nicotinamide-Nucleotide Adenylyltransferase, Nucleus (EC 2.7.7.1, 2.7.7.18), encoded by gva:HMPREF0424_1016 or mul:MUL_3692.
- H2O + Nicotinamide ribonucleotide <-> NH3 + Nicotinate ribonucleotide in the cytosol. Nicotinamide-D-ribonucleotide amidohydrolase (EC 3.5.1.42), encoded by gva:HMPREF0424_1022.
- Nicotinate ribonucleotide + PPi <-> Niacin + PRPP in the cytosol. Nicotinate Phosphoribosyltransferase (EC 2.4.2.11), encoded by gva:HMPREF0424_0330 or aaxa:NCTC10138_01451.
- H2O + Nicotinamide <-> NH3 + Niacin in the cytosol. Nicotinamidase (EC 3.5.1.19, 3.5.1.4), encoded by tep:TepRe1_1603.
- ATP + Nicotinate ribonucleotide -> PPi + Deamido-NAD in the cytosol. Atp:Nicotinamide-Nucleotide Adenylyltransferase, Nucleus (EC 2.7.7.1, 2.7.7.18), encoded by gva:HMPREF0424_1016 or mul:MUL_3692.
- L-Glutamine + Deamido-NAD + H2O + ATP -> L-Glutamate + NAD + PPi + AMP + 2 H+ in the cytosol. Nad(+) Synthase (Glutamine-Hydrolysing) (EC 6.3.5.1), encoded by gva:HMPREF0424_0887.
- H2O + Deamido-NAD <-> AMP + 2 H+ + Nicotinate ribonucleotide in the cytosol. Deamino-NAD+ nucleotidohydrolase (EC 3.6.1.22, 3.6.1.9), encoded by poc:NCTC13071_01717.
- H2O + Nicotinate ribonucleotide -> Nicotinate D-ribonucleoside + Phosphate in the cytosol. Nicotinate D-ribonucleotide phosphohydrolase (EC 3.1.3.5), encoded by bana:BARAN1_0251.
- H2O + Nicotinamide ribonucleotide <-> Phosphate + N-Ribosylnicotinamide in the cytosol. Nicotinamide ribonucleotide phosphohydrolase (EC 3.1.3.5), encoded by bana:BARAN1_0251.
- N-Ribosylnicotinamide + H2O -> Nicotinamide + beta-D-Ribofuranose + H+ in the cytosol. N-ribosylnicotinamide ribohydrolase (EC 3.2.2.-, 3.2.2.1), encoded by gvg:HMPREF0421_21146.
- ATP + NAD <-> NADP + ADP + H+ in the cytosol. Rxnbwi-19.X (EC 2.7.1.23), encoded by gva:HMPREF0424_0680.

Subsystem: Nicotinate and nicotinamide metabolism